A KEGG organism pathway
Organism: Staphylococcus aureus subsp. aureus Mu50 (MRSA/VISA) (Prokaryotes > Bacteria > Bacilli > Staphylococcus)
Genes are placed on KEGG's reference pathway by orthology. The organism may not use every step.

Reaction sequence 1:
(1) 5-Phospho-alpha-D-ribose 1-diphosphate + L-Glutamine => 5-Phosphoribosylamine. 5-Phosphoribosylamine + Diphosphate + L-Glutamate <=> L-Glutamine + 5-Phospho-alpha-D-ribose 1-diphosphate + H2O (R01072, EC 2.4.2.14). Catalysed by amidophosphoribosyltransferase: purF (SAV1070).
(2) 5-Phosphoribosylamine => 5'-Phosphoribosylglycinamide. ATP + 5-Phosphoribosylamine + Glycine <=> ADP + Orthophosphate + 5'-Phosphoribosylglycinamide (R04144, EC 6.3.4.13). Catalysed by phosphoribosylamine---glycine ligase: purD (SAV1074).
(3) 5'-Phosphoribosylglycinamide => 5'-Phosphoribosyl-N-formylglycinamide. 10-Formyltetrahydrofolate + 5'-Phosphoribosylglycinamide <=> Tetrahydrofolate + 5'-Phosphoribosyl-N-formylglycinamide (R04325, EC 2.1.2.2). Catalysed by phosphoribosylglycinamide formyltransferase 1: purN (SAV1072).
(4) 5'-Phosphoribosyl-N-formylglycinamide => 2-(Formamido)-N1-(5'-phosphoribosyl)acetamidine. ATP + 5'-Phosphoribosyl-N-formylglycinamide + L-Glutamine + H2O <=> ADP + Orthophosphate + 2-(Formamido)-N1-(5'-phosphoribosyl)acetamidine + L-Glutamate (R04463, EC 6.3.5.3). Catalysed by phosphoribosylformylglycinamidine synthase subunit PurS: SAV1067; phosphoribosylformylglycinamidine synthase subunit PurQ / glutaminase: purQ (SAV1068); phosphoribosylformylglycinamidine synthase subunit PurL: purL (SAV1069).
(5) 2-(Formamido)-N1-(5'-phosphoribosyl)acetamidine => Aminoimidazole ribotide. ATP + 2-(Formamido)-N1-(5'-phosphoribosyl)acetamidine <=> ADP + Orthophosphate + Aminoimidazole ribotide (R04208, EC 6.3.3.1). Catalysed by phosphoribosylformylglycinamidine cyclo-ligase: purM (SAV1071).
(6) Aminoimidazole ribotide => 5-Carboxyamino-1-(5-phospho-D-ribosyl)imidazole. ATP + Aminoimidazole ribotide + HCO3- <=> ADP + Orthophosphate + 5-Carboxyamino-1-(5-phospho-D-ribosyl)imidazole (R07404, EC 6.3.4.18). Catalysed by 5-(carboxyamino)imidazole ribonucleotide synthase: purK (SAV1065).
(7) 5-Carboxyamino-1-(5-phospho-D-ribosyl)imidazole <=> 1-(5-Phospho-D-ribosyl)-5-amino-4-imidazolecarboxylate (R07405, EC 5.4.99.18). Catalysed by 5-(carboxyamino)imidazole ribonucleotide mutase: SAV1064.
(8) 1-(5-Phospho-D-ribosyl)-5-amino-4-imidazolecarboxylate <=> 1-(5'-Phosphoribosyl)-5-amino-4-(N-succinocarboxamide)-imidazole. ATP + 1-(5-Phospho-D-ribosyl)-5-amino-4-imidazolecarboxylate + L-Aspartate <=> ADP + Orthophosphate + 1-(5'-Phosphoribosyl)-5-amino-4-(N-succinocarboxamide)-imidazole (R04591, EC 6.3.2.6). Catalysed by phosphoribosylaminoimidazole-succinocarboxamide synthase: purC (SAV1066).
(9) 1-(5'-Phosphoribosyl)-5-amino-4-(N-succinocarboxamide)-imidazole <=> 1-(5'-Phosphoribosyl)-5-amino-4-imidazolecarboxamide. 1-(5'-Phosphoribosyl)-5-amino-4-(N-succinocarboxamide)-imidazole <=> Fumarate + 1-(5'-Phosphoribosyl)-5-amino-4-imidazolecarboxamide (R04559, EC 4.3.2.2). Catalysed by adenylosuccinate lyase: purB (SAV1908).
(10) 1-(5'-Phosphoribosyl)-5-amino-4-imidazolecarboxamide => 1-(5'-Phosphoribosyl)-5-formamido-4-imidazolecarboxamide. 10-Formyltetrahydrofolate + 1-(5'-Phosphoribosyl)-5-amino-4-imidazolecarboxamide <=> Tetrahydrofolate + 1-(5'-Phosphoribosyl)-5-formamido-4-imidazolecarboxamide (R04560, EC 2.1.2.3). Catalysed by phosphoribosylaminoimidazolecarboxamide formyltransferase / IMP cyclohydrolase: purH (SAV1073).
(11) 1-(5'-Phosphoribosyl)-5-formamido-4-imidazolecarboxamide <=> IMP. IMP + H2O <=> 1-(5'-Phosphoribosyl)-5-formamido-4-imidazolecarboxamide (R01127, EC 3.5.4.10). Catalysed by phosphoribosylaminoimidazolecarboxamide formyltransferase / IMP cyclohydrolase: purH.

Reaction sequence 2:
(1) IMP => Xanthosine 5'-phosphate. IMP + NAD+ + H2O <=> Xanthosine 5'-phosphate + NADH + H+ (R01130, EC 1.1.1.205). Catalysed by IMP dehydrogenase: guaB (SAV0390).
(2) Xanthosine 5'-phosphate => GMP. ATP + Xanthosine 5'-phosphate + Ammonia <=> AMP + Diphosphate + GMP (R01230, EC 6.3.5.2). Catalysed by GMP synthase (glutamine-hydrolysing): guaA (SAV0391). Alternatively: ATP + Xanthosine 5'-phosphate + L-Glutamine + H2O <=> AMP + Diphosphate + GMP + L-Glutamate (R01231, EC 6.3.5.2). Catalysed by GMP synthase (glutamine-hydrolysing): guaA.
(3) GMP <=> GDP. ATP + GMP <=> ADP + GDP (R00332, EC 2.7.4.8). Catalysed by guanylate kinase: gmk (SAV1209).
(4) GDP <=> GTP. ATP + GDP <=> ADP + GTP (R00330, EC 2.7.4.6). Catalysed by nucleoside-diphosphate kinase: ndk (SAV1469).

Reaction sequence 3:
(1) IMP => N6-(1,2-Dicarboxyethyl)-AMP. GTP + IMP + L-Aspartate <=> GDP + Orthophosphate + N6-(1,2-Dicarboxyethyl)-AMP (R01135, EC 6.3.4.4). Catalysed by adenylosuccinate synthase: purA (SAV0017).
(2) N6-(1,2-Dicarboxyethyl)-AMP => AMP. N6-(1,2-Dicarboxyethyl)-AMP <=> Fumarate + AMP (R01083, EC 4.3.2.2). Catalysed by adenylosuccinate lyase: purB.
(3) AMP <=> ADP. ATP + AMP <=> 2 ADP (R00127, EC 2.7.4.3). Catalysed by adenylate kinase: adk (SAV2229).
(4) ADP <=> ATP. ATP + NDP <=> ADP + Nucleoside triphosphate (R00331, EC 2.7.4.6). Catalysed by nucleoside-diphosphate kinase: ndk.

Reaction sequence 4:
(1) ADP => dADP. dADP + Thioredoxin disulfide + H2O <=> Thioredoxin + ADP (R02017, EC 1.17.4.1). Catalysed by ribonucleoside-diphosphate reductase alpha chain: nrdE (SAV0731); ribonucleoside-diphosphate reductase beta chain: nrdF (SAV0732).
(2) dADP <=> dATP. ATP + dADP <=> ADP + dATP (R01137, EC 2.7.4.6). Catalysed by nucleoside-diphosphate kinase: ndk.
(3) New starting compound: GDP => dGDP. dGDP + Thioredoxin disulfide + H2O <=> GDP + Thioredoxin (R02019, EC 1.17.4.1). Catalysed by ribonucleoside-diphosphate reductase alpha chain: nrdE; ribonucleoside-diphosphate reductase beta chain: nrdF.
(4) dGDP <=> dGTP. ATP + dGDP <=> ADP + dGTP (R01857, EC 2.7.4.6). Catalysed by nucleoside-diphosphate kinase: ndk.
(5) New starting compound: CDP => dCDP. dCDP + Thioredoxin disulfide + H2O <=> Thioredoxin + CDP (R02024, EC 1.17.4.1). Catalysed by ribonucleoside-diphosphate reductase alpha chain: nrdE; ribonucleoside-diphosphate reductase beta chain: nrdF.
(6) dCDP => dCTP. ATP + dCDP <=> ADP + dCTP (R02326, EC 2.7.4.6). Catalysed by nucleoside-diphosphate kinase: ndk.
(7) New starting compound: UDP => dUDP. dUDP + Thioredoxin disulfide + H2O <=> Thioredoxin + UDP (R02018, EC 1.17.4.1). Catalysed by ribonucleoside-diphosphate reductase alpha chain: nrdE; ribonucleoside-diphosphate reductase beta chain: nrdF.
(8) dUDP => dUTP. ATP + dUDP <=> ADP + dUTP (R02331, EC 2.7.4.6). Catalysed by nucleoside-diphosphate kinase: ndk.

Further reactions:
  Adenosine => Inosine. Adenosine + H2O <=> Inosine + Ammonia (R01560, EC 3.5.4.4). Catalysed by purine-nucleoside/S-methyl-5'-thioadenosine phosphorylase / adenosine deaminase: SAV1187.
  Inosine <=> Hypoxanthine. Inosine + Orthophosphate <=> Hypoxanthine + alpha-D-Ribose 1-phosphate (R01863, EC 2.4.2.1). Catalysed by purine-nucleoside phosphorylase: pnp (SAV0136), deoD (SAV2138); purine-nucleoside/S-methyl-5'-thioadenosine phosphorylase / adenosine deaminase: SAV1187.
  Guanosine <=> Guanine. Guanosine + Orthophosphate <=> Guanine + alpha-D-Ribose 1-phosphate (R02147, EC 2.4.2.1). Catalysed by purine-nucleoside phosphorylase: pnp, deoD; purine-nucleoside/S-methyl-5'-thioadenosine phosphorylase / adenosine deaminase: SAV1187.
  D-Ribose 5-phosphate => 5-Phospho-alpha-D-ribose 1-diphosphate. ATP + D-Ribose 5-phosphate <=> AMP + 5-Phospho-alpha-D-ribose 1-diphosphate (R01049, EC 2.7.6.1). Catalysed by ribose-phosphate pyrophosphokinase: prs (SAV0500).
  1-(5'-Phosphoribosyl)-5-amino-4-imidazolecarboxamide <=> 5-Amino-4-imidazolecarboxyamide. 1-(5'-Phosphoribosyl)-5-amino-4-imidazolecarboxamide + Diphosphate <=> 5-Amino-4-imidazolecarboxyamide + 5-Phospho-alpha-D-ribose 1-diphosphate (R04378, EC 2.4.2.7). Catalysed by adenine phosphoribosyltransferase: apt (SAV1635).
  Hypoxanthine => IMP. IMP + Diphosphate <=> Hypoxanthine + 5-Phospho-alpha-D-ribose 1-diphosphate (R01132, EC 2.4.2.8). Catalysed by hypoxanthine phosphoribosyltransferase: SAV0510.
  Adenine <=> Deoxyadenosine. Deoxyadenosine + Orthophosphate <=> Adenine + 2-Deoxy-D-ribose 1-phosphate (R02557, EC 2.4.2.1). Catalysed by purine-nucleoside phosphorylase: pnp, deoD.
  Deoxyadenosine => dAMP. ATP + Deoxyadenosine <=> ADP + dAMP (R02089, EC 2.7.1.76). Catalysed by deoxyadenosine/deoxycytidine kinase: SAV0556.
  dAMP <=> dADP. ATP + dAMP <=> ADP + dADP (R01547, EC 2.7.4.3). Catalysed by adenylate kinase: adk.
  Deoxyinosine <=> Hypoxanthine. Deoxyinosine + Orthophosphate <=> Hypoxanthine + 2-Deoxy-D-ribose 1-phosphate (R02748, EC 2.4.2.1). Catalysed by purine-nucleoside phosphorylase: pnp, deoD.
  AMP <=> Adenine. AMP + Diphosphate <=> Adenine + 5-Phospho-alpha-D-ribose 1-diphosphate (R00190, EC 2.4.2.7). Catalysed by adenine phosphoribosyltransferase: apt.
  Adenosine <=> Adenine. Adenosine + Orthophosphate <=> Adenine + alpha-D-Ribose 1-phosphate (R01561, EC 2.4.2.1). Catalysed by purine-nucleoside phosphorylase: pnp, deoD; purine-nucleoside/S-methyl-5'-thioadenosine phosphorylase / adenosine deaminase: SAV1187.
  Xanthine => Xanthosine 5'-phosphate. Xanthosine 5'-phosphate + Diphosphate <=> Xanthine + 5-Phospho-alpha-D-ribose 1-diphosphate (R02142, EC 2.4.2.22, 2.4.2.8). Catalysed by hypoxanthine phosphoribosyltransferase: SAV0510; xanthine phosphoribosyltransferase: xprT (SAV0388).
  Xanthosine <=> Xanthine. Xanthosine + Orthophosphate <=> Xanthine + alpha-D-Ribose 1-phosphate (R02297, EC 2.4.2.1). Catalysed by purine-nucleoside phosphorylase: pnp, deoD.
  Urea => HCO3- + Ammonia. Urea + 2 H2O <=> HCO3- + 2 Ammonia (R13420, EC 3.5.1.5). Catalysed by urease subunit alpha: ureC (SAV2290); urease subunit beta: ureB (SAV2289); urease subunit gamma: ureA (SAV2288).
  Carbamoyl phosphate => HCO3- + Ammonia. ATP + Ammonia + HCO3- <=> ADP + Carbamoyl phosphate + H2O (R00150, EC 2.7.2.2). Catalysed by carbamate kinase: SAV1170, arcC (SAV2632).
  P1,P4-Bis(5'-adenosyl)tetraphosphate => ADP. P1,P4-Bis(5'-adenosyl)tetraphosphate + H2O <=> 2 ADP (R00125, EC 3.6.1.41). Catalysed by bis(5'-nucleosyl)-tetraphosphatase (symmetrical): SAV1593.
  ATP => dATP. ATP + Formate <=> dATP + CO2 + H2O (R11634, EC 1.1.98.6). Catalysed by ribonucleoside-triphosphate reductase (formate): nrdD (SAV2617).
  GMP => IMP. IMP + Ammonia + NADP+ <=> GMP + NADPH + H+ (R01134, EC 1.7.1.7). Catalysed by GMP reductase: SAV1337.
  Guanine => GMP. GMP + Diphosphate <=> Guanine + 5-Phospho-alpha-D-ribose 1-diphosphate (R01229, EC 2.4.2.22, 2.4.2.8). Catalysed by hypoxanthine phosphoribosyltransferase: SAV0510; xanthine phosphoribosyltransferase: xprT.
  dGTP => dGMP. dGTP + H2O <=> dGMP + Diphosphate (R01855, EC 3.6.1.-). Catalysed by XTP/dITP diphosphohydrolase: SAV1152.
  Deoxyguanosine <=> dGMP. ATP + Deoxyguanosine <=> ADP + dGMP (R01967, EC 2.7.1.113). Catalysed by deoxyguanosine kinase: SAV0557.
  dGMP <=> dGDP. ATP + dGMP <=> ADP + dGDP (R02090, EC 2.7.4.8). Catalysed by guanylate kinase: gmk.
  N6-Succino-2-amino-2'-deoxyadenylate => dZMP. N6-Succino-2-amino-2'-deoxyadenylate <=> dZMP + Fumarate (R12851, EC 4.3.2.2). Catalysed by adenylosuccinate lyase: purB.
  dZMP => dZDP. dZMP + ATP <=> dZDP + ADP (R12852, EC 2.7.4.8). Catalysed by guanylate kinase: gmk.
  dZDP => dZTP. dZDP + ATP <=> dZTP + ADP (R12853, EC 2.7.4.6). Catalysed by nucleoside-diphosphate kinase: ndk.
  Deoxyguanosine <=> Guanine. Deoxyguanosine + Orthophosphate <=> Guanine + 2-Deoxy-D-ribose 1-phosphate (R01969, EC 2.4.2.1). Catalysed by purine-nucleoside phosphorylase: pnp, deoD.
  GTP => Guanosine 3'-diphosphate 5'-triphosphate. ATP + GTP <=> AMP + Guanosine 3'-diphosphate 5'-triphosphate (R00429, EC 2.7.6.5). Catalysed by GTP diphosphokinase / guanosine-3',5'-bis(diphosphate) 3'-diphosphatase: relA (SAV1634); GTP pyrophosphokinase: SAV1006, SAV2509.
  Guanosine 3',5'-bis(diphosphate) <=> GDP. Guanosine 3',5'-bis(diphosphate) + H2O <=> GDP + Diphosphate (R00336, EC 3.1.7.2). Catalysed by GTP diphosphokinase / guanosine-3',5'-bis(diphosphate) 3'-diphosphatase: relA.
  GTP => dGTP. GTP + Formate <=> dGTP + CO2 + H2O (R11633, EC 1.1.98.6). Catalysed by ribonucleoside-triphosphate reductase (formate): nrdD.
  IDP <=> ITP. ATP + IDP <=> ADP + ITP (R00722, EC 2.7.4.6). Catalysed by nucleoside-diphosphate kinase: ndk.
  ITP => IMP. ITP + H2O <=> IMP + Diphosphate (R00720, EC 3.6.1.66). Catalysed by XTP/dITP diphosphohydrolase: SAV1152.
  ADP-ribose => D-Ribose 5-phosphate. ADP-ribose + H2O <=> AMP + D-Ribose 5-phosphate (R01054, EC 3.6.1.13, 3.6.1.-). Catalysed by ADP-ribose diphosphatase: SAV1499.
  alpha-D-Ribose 1-phosphate <=> D-Ribose 5-phosphate (R01057, EC 5.4.2.2, 5.4.2.7). Catalysed by phosphoglucomutase: SAV2491; phosphopentomutase: drm (SAV0139).
  XTP => Xanthosine 5'-phosphate. XTP + H2O <=> Xanthosine 5'-phosphate + Diphosphate (R02720, EC 3.6.1.66). Catalysed by XTP/dITP diphosphohydrolase: SAV1152.
  dIDP <=> dITP. ATP + dIDP <=> ADP + dITP (R03530, EC 2.7.4.6). Catalysed by nucleoside-diphosphate kinase: ndk.
  dITP => 2'-Deoxyinosine 5'-phosphate. dITP + H2O <=> 2'-Deoxyinosine 5'-phosphate + Diphosphate (R03531, EC 3.6.1.66). Catalysed by XTP/dITP diphosphohydrolase: SAV1152.
  2',3'-Cyclic AMP => 3'-AMP. 2',3'-Cyclic AMP + H2O <=> 3'-AMP (R03537, EC 3.1.4.16). Catalysed by 2',3'-cyclic-nucleotide 2'-phosphodiesterase / 3'-nucleotidase: SAV0145; 2',3'-cyclic-nucleotide 2'-phosphodiesterase: SAV1288.
  3'-AMP => Adenosine. 3'-AMP + H2O <=> Adenosine + Orthophosphate (R01562, EC 3.1.3.6). Catalysed by 2',3'-cyclic-nucleotide 2'-phosphodiesterase / 3'-nucleotidase: SAV0145.
  2',3'-Cyclic GMP => Guanosine 3'-phosphate. 2',3'-Cyclic GMP + H2O <=> Guanosine 3'-phosphate (R05135, EC 3.1.4.16). Catalysed by 2',3'-cyclic-nucleotide 2'-phosphodiesterase / 3'-nucleotidase: SAV0145; 2',3'-cyclic-nucleotide 2'-phosphodiesterase: SAV1288.
  Guanosine 3'-phosphate => Guanosine. Guanosine 3'-phosphate + H2O <=> Guanosine + Orthophosphate (R02148, EC 3.1.3.6). Catalysed by 2',3'-cyclic-nucleotide 2'-phosphodiesterase / 3'-nucleotidase: SAV0145.

Compounds on the reference map, across all species:
ATP; ADP; CO2; Ammonia; AMP; GDP; Glycine; DNA; GTP; RNA; Glyoxylate; 3'-Phosphoadenylyl sulfate; Adenosine 3',5'-bisphosphate; Sulfate; L-Glutamine; ITP; Urea; IDP; D-Ribose 5-phosphate; 5-Phospho-alpha-D-ribose 1-diphosphate; IMP; dATP; GMP; Adenine; Carbamoyl phosphate; dADP; Oxalate; Adenosine; Adenylyl sulfate; Guanine; Hypoxanthine; dGTP; HCO3-; Inosine; ADP-ribose; Deoxyguanosine; dAMP; dGDP; dGMP; Urate; Xanthine; Guanosine; Allantoate; Deoxyadenosine; 3',5'-Cyclic AMP; (S)-Ureidoglycolate; alpha-D-Ribose 1-phosphate; Xanthosine 5'-phosphate; XTP; Oxalureate; 3',5'-Cyclic GMP; Guanosine 3',5'-bis(diphosphate); P1,P4-Bis(5'-adenosyl)tetraphosphate; P1,P4-Bis(5'-guanosyl) tetraphosphate; dIDP; dITP; 3'-AMP; Oxamate; Xanthosine; (S)-Ureidoglycine; (R)(-)-Allantoin; (S)-Allantoin; 2',3'-Cyclic AMP; N-Formiminoglycine; 5-Phosphoribosylamine; Aminoimidazole ribotide; Adenosine tetraphosphate; Inosine 5'-tetraphosphate; N6-(1,2-Dicarboxyethyl)-AMP; 5'-Phosphoribosylglycinamide; 5-Amino-4-imidazolecarboxyamide; 5'-Phosphoribosyl-N-formylglycinamide; P1,P4-Bis(5'-xanthosyl) tetraphosphate; Guanosine 3'-diphosphate 5'-triphosphate; 2-(Formamido)-N1-(5'-phosphoribosyl)acetamidine; 1-(5'-Phosphoribosyl)-5-amino-4-imidazolecarboxamide; 1-(5'-Phosphoribosyl)-5-formamido-4-imidazolecarboxamide; 1-(5-Phospho-D-ribosyl)-5-amino-4-imidazolecarboxylate; 1-(5'-Phosphoribosyl)-5-amino-4-(N-succinocarboxamide)-imidazole; 5-Aminoimidazole; Deoxyinosine; Urate-3-ribonucleoside; 5-Ureido-4-imidazole carboxylate; 5-Amino-4-imidazole carboxylate; Acetyl adenylate; Guanosine 3'-phosphate; 2',3'-Cyclic GMP; Imidazolone; 2'-Deoxyinosine 5'-phosphate; P1,P3-Bis(5'-adenosyl) triphosphate; 5'-Benzoylphosphoadenosine; 5'-Butyrylphosphoinosine; 5-Hydroxyisourate; 5-Hydroxy-2-oxo-4-ureido-2,5-dihydro-1H-imidazole-5-carboxylate; 5-Carboxyamino-1-(5-phospho-D-ribosyl)imidazole; N6-Succino-2-amino-2'-deoxyadenylate; dZMP; dZDP; dZTP; 8-Hydroxyadenine; 2,8-Dihydroxyadenine

Name of this pathway: Purine metabolism - Staphylococcus aureus subsp. aureus Mu50 (MRSA/VISA)
KEGG pathway sav00230
Class: Metabolism > Nucleotide metabolism

Modules complete in this genome:
  De novo purine biosynthesis, PRPP + glutamine => IMP (M00048)
  Adenine ribonucleotide biosynthesis, IMP => ADP,ATP (M00049)
  Guanine ribonucleotide biosynthesis, IMP => GDP,GTP (M00050)
  Deoxyribonucleotide biosynthesis, ADP/GDP/CDP/UDP => dATP/dGTP/dCTP/dUTP (M00053)
  PRPP biosynthesis, ribose-5P => PRPP (M00005)

Related pathways:
  Pentose phosphate pathway; Arginine biosynthesis; Alanine, aspartate and glutamate metabolism; Glycine, serine and threonine metabolism; Histidine metabolism; Glyoxylate and dicarboxylate metabolism; Thiamine metabolism; Riboflavin metabolism; Folate biosynthesis
